One subsystem of LPL_RA10 (Devlin-Moyer/macaw), a genome-scale metabolic model of Lactiplantibacillus plantarum WCFS1: 4 reactions and 4 genes.

reaction | equation | compartment | EC | gene rule | PMID
alpha-D-glucopyranose 6-kinase;ATP:D-glucose 6-phosphotransferase;glucokinase;hexokinase | ATP + D-Glucose => ADP + D-glucose-6-phosphate + H+ | system | 2.7.1.1, 2.7.1.2 | lp_1573 | -
phosphoglucose isomerase;glucose-6-phosphate isomerase;Glucose-6-phosphate isomerase;glucose 6-phosphate isomerase;phosphohexose isomerase | D-glucose-6-phosphate <=> beta-D-fructofuranose 6-phosphate | system | 5.3.1.9 | lp_2502 | -
6-phosphofructokinase;6-phosphofructose kinase | ATP + beta-D-fructofuranose 6-phosphate => ADP + fructose 1,6-bisphosphate + H+ | system | 2.7.1.11 | lp_1898 | -
D-fructose-1,6-bisphosphate D-glyceraldehyde-3-phosphate-lyase (glycerone-phosphate-forming);fructose-bisphosphate aldolase;fructose bisphosphate aldolase;fructose-1,6-bisphosphate aldolase;fructose-1,6-biphosphate aldolase;fructose-1,6-phosphate aldolase | fructose 1,6-bisphosphate <=> glycerone phosphate + D-glyceraldehyde 3-phosphate | system | 4.1.2.13 | lp_0330 | -

Subsystem: 1,3-propanediol biosynthesis (engineered)